Organism: Homo sapiens
Category: Metabolic

## Summary
A triglyceride (TG, triacylglycerol, TAG, or triacylglyceride) is an ester derived from glycerol and three fatty acids. Triglycerides are the main constituents of body fat in humans and other animals, as well as vegetable fat. They are also present in the blood to enable the bidirectional transference of adipose fat and blood glucose from the liver, and are a major component of human skin oils. (Wikipedia) De novo biosynthesis of triglycerides is also known as the phosphatidic acid pathway, and it is mainly associated with the liver and adipose tissue. All membrane-localized enzymes are coloured dark green in the image. First, dihydroxyacetone phosphate (or glycerone phosphate) from glycolysis is used by the cytosolic enzyme glycerol-3-phosphate dehydrogenase [NAD(+)] to synthesize sn-glycerol 3-phosphate. Second, the mitochondrial outer membrane enzyme glycerol-3-phosphate acyltransferase esterifies an acyl-group to the sn-1 position of sn-glycerol 3-phosphate to form 1-acyl-sn-glycerol 3-phosphate (lysophosphatidic acid or LPA). The next three steps are localized to the endoplasmic reticulum membrane. The enzyme 1-acyl-sn-glycerol-3-phosphate acyltransferase converts LPA into phosphatidic acid (1,2-diacyl-sn-glycerol 3-phosphate) by esterifying an acyl-group to the sn-2 position of the glycerol backbone. Next, magnesium-dependent phosphatidate phosphatase catalyzes the conversion of phosphatidic acid into diacylglycerol. Last, the enzyme diacylglycerol O-acyltransferase synthesizes triacylglycerol from diacylglycerol and a fatty acyl-CoA.

## Proteins
Glycerol-3-phosphate acyltransferase 1, mitochondrial (GPAM, Q9HCL2); Glycerol-3-phosphate dehydrogenase [NAD(+)], cytoplasmic (GPD1, P21695); 1-acyl-sn-glycerol-3-phosphate acyltransferase alpha (AGPAT1, Q99943); Diacylglycerol O-acyltransferase 1 (DGAT1, O75907); Phosphatidate phosphatase LPIN1 (LPIN1, Q14693)

## Metabolites
Anteisoheneicosanoyl-CoA; Coenzyme A; DG(a-21:0/8:0/0:0); Dihydroxyacetone phosphate; Glycerol 3-phosphate; Hydrogen Ion; Isotridecanoyl-CoA; LPA(a-21:0/0:0); NAD; NADH; Octanoyl-CoA; PA(a-21:0/8:0); Phosphate; TG(a-21:0/8:0/i-13:0); Water

## Reactions
1. NADH + Dihydroxyacetone phosphate + Hydrogen Ion => NAD + Glycerol 3-phosphate; catalyst: Glycerol-3-phosphate dehydrogenase [NAD(+)], cytoplasmic (GPD1)
2. Anteisoheneicosanoyl-CoA + Glycerol 3-phosphate => Coenzyme A + LPA(a-21:0/0:0); catalyst: Glycerol-3-phosphate acyltransferase 1, mitochondrial (GPAM)
3. LPA(a-21:0/0:0) + Octanoyl-CoA => Coenzyme A + PA(a-21:0/8:0); catalyst: 1-acyl-sn-glycerol-3-phosphate acyltransferase alpha (AGPAT1)
4. PA(a-21:0/8:0) + Water => DG(a-21:0/8:0/0:0) + Phosphate; catalyst: Phosphatidate phosphatase LPIN1 (LPIN1)
5. DG(a-21:0/8:0/0:0) + Isotridecanoyl-CoA => Coenzyme A + TG(a-21:0/8:0/i-13:0); catalyst: Diacylglycerol O-acyltransferase 1 (DGAT1)

## Linked pathways
Glycolysis via Dihydroxyacetone phosphate

## References
PMID 18238778, PMID 21873652, PMID 16214399, PMID 8944226, PMID 24549054, PMID 7772607, PMID 14702039, PMID 17974005

Pathway: De Novo Triacylglycerol Biosynthesis TG(a-21:0/8:0/i-13:0) (SMP0038231, PW039135)